BOFsensitivity_Yl (jdtibochab/sensitivityAnalysis): Pentose and glucuronate interconversions
Organism: Yarrowia lipolytica CLIB122
11 reactions and 14 genes.

1. arabinose reductase (ARABR), EC 1.1.1.2, 1.1.1.21
   H+ + Nicotinamide adenine dinucleotide phosphate - reduced + L-Arabinose -> Nicotinamide adenine dinucleotide phosphate + L Arabinitol  (cytosol)
   Genes: YALI0D07634g

2. D-arabinose 1-dehydrogenase (NAD) (320)
   Nicotinamide adenine dinucleotide + D Arabinose -> H+ + Nicotinamide adenine dinucleotide - reduced + D Arabinono 1 4 lactone  (cytosol)
   Genes: YALI0F30811g

3. D-arabinono-1,4-lactone oxidase (ARAB14LO), EC 1.1.3.37
   O2 + D Arabinono 1 4 lactone <-> Hydrogen peroxide + D-erythro-Ascorbate  (cytosol)
   Genes: YALI0A21263g

4. D-arabinose 1-dehydrogenase (NADP) (ARAB1D2), EC 1.1.1.117
   Nicotinamide adenine dinucleotide phosphate + D Arabinose -> H+ + Nicotinamide adenine dinucleotide phosphate - reduced + D Arabinono 1 4 lactone  (cytosol)
   Genes: YALI0A15906g or YALI0B07117g or YALI0B21780g or YALI0C09119g or YALI0C13508g or YALI0D04092g or YALI0E18348g or YALI0F06974g

5. xylose reductase (XYLR), EC 1.1.1.21, 1.1.1.307
   H+ + Nicotinamide adenine dinucleotide phosphate - reduced + D-Xylose -> Nicotinamide adenine dinucleotide phosphate + Xylitol  (cytosol)
   Genes: YALI0D07634g

6. xylitol dehydrogenase (D-xyulose-forming) (1092)
   Nicotinamide adenine dinucleotide + Xylitol -> H+ + Nicotinamide adenine dinucleotide - reduced + L-Ribulose  (cytosol)
   Genes: YALI0E12463g

7. xylulokinase (1094)
   ATP + L-Ribulose -> H+ + ADP + D-Xylulose 5-phosphate  (cytosol)
   Genes: YALI0F10923g

8. arabinitol dehydrogenase (yli0042)
   H+ + Nicotinamide adenine dinucleotide - reduced + L-Ribulose <-> Nicotinamide adenine dinucleotide + D-Arabitol  (cytosol)

9. UDP-glucose:NAD+ 6-oxidoreductase (iYL0478)
   UDPglucose + H2O + 2 Nicotinamide adenine dinucleotide <-> 3 H+ + 2 Nicotinamide adenine dinucleotide - reduced + UDP-D-glucuronate  (cytosol)
   Genes: YALI0D02321g

10. erythrose kinase (yli0039)
   H+ + D-Erythrose 4-phosphate + ADP <-> ATP + erythrose  (cytosol)

11. erythrose reductase (yli0040)
   H+ + Nicotinamide adenine dinucleotide - reduced + erythrose <-> Nicotinamide adenine dinucleotide + erythritol  (cytosol)

Genes: YALI0D07634g, YALI0A21263g, YALI0F30811g, YALI0A15906g, YALI0B07117g, YALI0B21780g, YALI0C09119g, YALI0C13508g, YALI0D04092g, YALI0E18348g, YALI0F06974g, YALI0E12463g, YALI0F10923g, YALI0D02321g